One subsystem of Lactobacillus parabuchneri strain FAM21731 (Tjmoutinho/Lactobacillus), a genome-scale metabolic model of Lentilactobacillus parabuchneri: 3 reactions and 2 genes.
The model file names no subsystems; reactions are grouped by the subsystem or pathway that their identifiers have in BiGG, VMH, KEGG or MetaCyc, so a group may be only a fragment of its pathway.

1. (R,R)-Butane-2,3-diol:NAD+ oxidoreductase, EC 1.1.1.4
   NAD + BDOH <=> NADH + H+ + ACTN  (cytosol)
   Genes: 152331_._16_._peg_._495

2. (R)-Acetoin racemase, EC 5.1.2.4
   ACTN <=> (S)-Acetoin  (cytosol)
   Genes: 152331_._16_._peg_._2252

3. Acetoin:NAD+ oxidoreductase, EC 1.1.1.-, 1.1.1.304, 1.1.1.5
   NAD + ACTN <=> NADH + H+ + DTYL  (cytosol)
   Genes: 152331_._16_._peg_._495

Genes: 152331_._16_._peg_._495, 152331_._16_._peg_._2252

Subsystem: Butanoate metabolism